One subsystem of bin24.mdl (vicru93/Community-scale-metabolic-modelling-in-AD), a genome-scale metabolic model of an organism or community that the file does not name: 31 reactions and 20 genes.
The model file names no subsystems; reactions are grouped by the subsystem or pathway that their identifiers have in BiGG, VMH, KEGG or MetaCyc, so a group may be only a fragment of its pathway.

reaction | equation | compartment | EC | gene rule | PMID
(3R)-3-Hydroxybutanoyl-[acyl-carrier-protein] hydro-lyase | (R)-3-Hydroxyoctanoyl-[acyl-carrier protein] <-> H2O + (2E)-Octenoyl-[acp] | cytosol | 4.2.1.61, 4.2.1.58, 4.2.1.59, 2.3.1.85, 2.3.1.86 | bin24_SPAdes_re-assembly_contigs.fa_assembly.RAST.CDS.1412 and bin24_SPAdes_re-assembly_contigs.fa_assembly.RAST.CDS.1412_mRNA | -
Octanoyl-[acyl-carrier protein]:malonyl-CoA C-acyltransferase(decarboxylating, oxoacyl- and enoyl-reducing) | NADH + H+ + (2E)-Octenoyl-[acp] -> NAD + Octanoyl-ACP | cytosol | 1.3.1.9, 2.3.1.86 | - | -
Octanoyl-[acyl-carrier protein]:malonyl-[acyl-carrier-protein] C-acyltransferase (decarboxylating) | Octanoyl-ACP + Malonyl-acyl-carrierprotein- -> CO2 + 3-oxodecanoyl-acp + ACP | cytosol | 2.3.1.179, 2.3.1.41, 2.3.1.85, 2.3.1.180, 2.3.1.86 | (bin24_SPAdes_re-assembly_contigs.fa_assembly.RAST.CDS.49_mRNA and bin24_SPAdes_re-assembly_contigs.fa_assembly.RAST.CDS.1231 and bin24_SPAdes_re-assembly_contigs.fa_assembly.RAST.CDS.1231_mRNA and bin24_SPAdes_re-assembly_contigs.fa_assembly.RAST.CDS.52 and bin24_SPAdes_re-assembly_contigs.fa_assembly.RAST.CDS.49 and bin24_SPAdes_re-assembly_contigs.fa_assembly.RAST.CDS.52_mRNA) or (bin24_SPAdes_re-assembly_contigs.fa_assembly.RAST.CDS.71 and bin24_SPAdes_re-assembly_contigs.fa_assembly.RAST.CDS.71_mRNA) | -
(3R)-3-Hydroxydecanoyl-[acyl-carrier-protein]:NADP+ oxidoreductase | NADP + (R)-3-Hydroxydecanoyl-[acyl-carrier protein] <-> NADPH + H+ + 3-oxodecanoyl-acp | cytosol | 2.3.1.86, 1.1.1.100, 2.3.1.85 | bin24_SPAdes_re-assembly_contigs.fa_assembly.RAST.CDS.70 and bin24_SPAdes_re-assembly_contigs.fa_assembly.RAST.CDS.1539 | -
[Acyl-carrier-protein] acetyltransferase | CoA + H+ + hexadecanoyl-acp <-> Palmitoyl-CoA + ACP | cytosol | - | bin24_SPAdes_re-assembly_contigs.fa_assembly.RAST.CDS.1538_mRNA and bin24_SPAdes_re-assembly_contigs.fa_assembly.RAST.CDS.1538 | -
Malonyl-CoA:[acyl-carrier-protein] S-malonyltransferase | H+ + Malonyl-CoA + ACP <-> CoA + Malonyl-acyl-carrierprotein- | cytosol | 2.3.1.85, 2.3.1.86, 2.3.1.39 | bin24_SPAdes_re-assembly_contigs.fa_assembly.RAST.CDS.1538_mRNA and bin24_SPAdes_re-assembly_contigs.fa_assembly.RAST.CDS.1538 | -
butyryl-[acyl-carrier protein]:malonyl-[acyl-carrier-protein] C-acyltransferase (decarboxylating) | Butyryl-ACP + Malonyl-acyl-carrierprotein- -> CO2 + 3-Oxohexanoyl-[acp] + ACP | cytosol | 2.3.1.179, 2.3.1.41, 2.3.1.85, 2.3.1.180, 2.3.1.86 | (bin24_SPAdes_re-assembly_contigs.fa_assembly.RAST.CDS.49_mRNA and bin24_SPAdes_re-assembly_contigs.fa_assembly.RAST.CDS.1231 and bin24_SPAdes_re-assembly_contigs.fa_assembly.RAST.CDS.1231_mRNA and bin24_SPAdes_re-assembly_contigs.fa_assembly.RAST.CDS.52 and bin24_SPAdes_re-assembly_contigs.fa_assembly.RAST.CDS.49 and bin24_SPAdes_re-assembly_contigs.fa_assembly.RAST.CDS.52_mRNA) or (bin24_SPAdes_re-assembly_contigs.fa_assembly.RAST.CDS.71 and bin24_SPAdes_re-assembly_contigs.fa_assembly.RAST.CDS.71_mRNA) | -
(3R)-3-Hydroxyhexanoyl-[acyl-carrier-protein]:NADP+ oxidoreductase | NADP + D-3-Hydroxyhexanoyl-[acp] <-> NADPH + 3-Oxohexanoyl-[acp] | cytosol | 2.3.1.86, 1.1.1.100, 2.3.1.85 | bin24_SPAdes_re-assembly_contigs.fa_assembly.RAST.CDS.70 and bin24_SPAdes_re-assembly_contigs.fa_assembly.RAST.CDS.1539 | -
hexanoyl-[acyl-carrier protein]:malonyl-[acyl-carrier-protein] C-acyltransferase (decarboxylating) | H+ + Hexanoyl-ACP + Malonyl-acyl-carrierprotein- -> CO2 + 3-oxooctanoyl-acp + ACP | cytosol | 2.3.1.179, 2.3.1.41, 2.3.1.85, 2.3.1.180, 2.3.1.86 | (bin24_SPAdes_re-assembly_contigs.fa_assembly.RAST.CDS.49_mRNA and bin24_SPAdes_re-assembly_contigs.fa_assembly.RAST.CDS.1231 and bin24_SPAdes_re-assembly_contigs.fa_assembly.RAST.CDS.1231_mRNA and bin24_SPAdes_re-assembly_contigs.fa_assembly.RAST.CDS.52 and bin24_SPAdes_re-assembly_contigs.fa_assembly.RAST.CDS.49 and bin24_SPAdes_re-assembly_contigs.fa_assembly.RAST.CDS.52_mRNA) or (bin24_SPAdes_re-assembly_contigs.fa_assembly.RAST.CDS.71 and bin24_SPAdes_re-assembly_contigs.fa_assembly.RAST.CDS.71_mRNA) | -
(3R)-3-Hydroxyoctanoyl-[acyl-carrier-protein]:NADP+ oxidoreductase | NADP + (R)-3-Hydroxyoctanoyl-[acyl-carrier protein] <-> NADPH + H+ + 3-oxooctanoyl-acp | cytosol | 2.3.1.86, 1.1.1.100, 2.3.1.85 | bin24_SPAdes_re-assembly_contigs.fa_assembly.RAST.CDS.70 and bin24_SPAdes_re-assembly_contigs.fa_assembly.RAST.CDS.1539 | -
FabH | Acetyl-CoA + Malonyl-acyl-carrierprotein- -> CoA + CO2 + Acetoacetyl-ACP | cytosol | 2.3.1.180 | bin24_SPAdes_re-assembly_contigs.fa_assembly.RAST.CDS.52 and bin24_SPAdes_re-assembly_contigs.fa_assembly.RAST.CDS.1231 and bin24_SPAdes_re-assembly_contigs.fa_assembly.RAST.CDS.49 | -
(3R)-3-Hydroxybutanoyl-[acyl-carrier protein]:NADP+ oxidoreductase | NADP + (R)-3-Hydroxybutanoyl-[acyl-carrier protein] <-> NADPH + Acetoacetyl-ACP | cytosol | 2.3.1.86, 1.1.1.100, 2.3.1.85 | bin24_SPAdes_re-assembly_contigs.fa_assembly.RAST.CDS.70 and bin24_SPAdes_re-assembly_contigs.fa_assembly.RAST.CDS.1539 | -
Decanoyl-[acyl-carrier protein]:malonyl-[acyl-carrier-protein] C-acyltransferase (decarboxylating) | Decanoyl-ACP + Malonyl-acyl-carrierprotein- -> CO2 + 3-oxododecanoyl-acp + ACP | cytosol | 2.3.1.179, 2.3.1.41, 2.3.1.85, 2.3.1.180, 2.3.1.86 | (bin24_SPAdes_re-assembly_contigs.fa_assembly.RAST.CDS.49_mRNA and bin24_SPAdes_re-assembly_contigs.fa_assembly.RAST.CDS.1231 and bin24_SPAdes_re-assembly_contigs.fa_assembly.RAST.CDS.1231_mRNA and bin24_SPAdes_re-assembly_contigs.fa_assembly.RAST.CDS.52 and bin24_SPAdes_re-assembly_contigs.fa_assembly.RAST.CDS.49 and bin24_SPAdes_re-assembly_contigs.fa_assembly.RAST.CDS.52_mRNA) or (bin24_SPAdes_re-assembly_contigs.fa_assembly.RAST.CDS.71 and bin24_SPAdes_re-assembly_contigs.fa_assembly.RAST.CDS.71_mRNA) | -
(3R)-3-Hydroxydodecanoyl-[acyl-carrier-protein]:NADP+ oxidoreductase | NADP + D-3-Hydroxydodecanoyl-[acp] <-> NADPH + 3-oxododecanoyl-acp | cytosol | 2.3.1.86, 1.1.1.100, 2.3.1.85 | bin24_SPAdes_re-assembly_contigs.fa_assembly.RAST.CDS.70 and bin24_SPAdes_re-assembly_contigs.fa_assembly.RAST.CDS.1539 | -
dodecanoyl-[acyl-carrier-protein]:malonyl-[acyl-carrier-protein] C-acyltransferase (decarboxylating) | Dodecanoyl-ACP + Malonyl-acyl-carrierprotein- -> CO2 + 3-oxotetradecanoyl-acp + ACP | cytosol | 2.3.1.179, 2.3.1.41, 2.3.1.85, 2.3.1.180, 2.3.1.86 | (bin24_SPAdes_re-assembly_contigs.fa_assembly.RAST.CDS.49_mRNA and bin24_SPAdes_re-assembly_contigs.fa_assembly.RAST.CDS.1231 and bin24_SPAdes_re-assembly_contigs.fa_assembly.RAST.CDS.1231_mRNA and bin24_SPAdes_re-assembly_contigs.fa_assembly.RAST.CDS.52 and bin24_SPAdes_re-assembly_contigs.fa_assembly.RAST.CDS.49 and bin24_SPAdes_re-assembly_contigs.fa_assembly.RAST.CDS.52_mRNA) or (bin24_SPAdes_re-assembly_contigs.fa_assembly.RAST.CDS.71 and bin24_SPAdes_re-assembly_contigs.fa_assembly.RAST.CDS.71_mRNA) | -
(3R)-3-Hydroxytetradecanoyl-[acyl-carrier-protein]:NADP+ oxidoreductase | NADP + HMA <-> NADPH + 3-oxotetradecanoyl-acp | cytosol | 2.3.1.86, 1.1.1.100, 2.3.1.85 | bin24_SPAdes_re-assembly_contigs.fa_assembly.RAST.CDS.70 and bin24_SPAdes_re-assembly_contigs.fa_assembly.RAST.CDS.1539 | -
Acyl-[acyl-carrier-protein]:malonyl-[acyl-carrier-protein] C-acyltransferase (decarboxylating) | Malonyl-acyl-carrierprotein- + Acetyl-ACP -> CO2 + Acetoacetyl-ACP + ACP | cytosol | 2.3.1.179, 2.3.1.41, 2.3.1.85, 2.3.1.180, 2.3.1.86 | (bin24_SPAdes_re-assembly_contigs.fa_assembly.RAST.CDS.49_mRNA and bin24_SPAdes_re-assembly_contigs.fa_assembly.RAST.CDS.1231 and bin24_SPAdes_re-assembly_contigs.fa_assembly.RAST.CDS.1231_mRNA and bin24_SPAdes_re-assembly_contigs.fa_assembly.RAST.CDS.52 and bin24_SPAdes_re-assembly_contigs.fa_assembly.RAST.CDS.49 and bin24_SPAdes_re-assembly_contigs.fa_assembly.RAST.CDS.52_mRNA) or (bin24_SPAdes_re-assembly_contigs.fa_assembly.RAST.CDS.71 and bin24_SPAdes_re-assembly_contigs.fa_assembly.RAST.CDS.71_mRNA) | -
Tetradecanoyl-[acyl-carrier protein]:malonyl-[acyl-carrier-protein] C-acyltransferase (decarboxylating) | Myristoyl-ACP + Malonyl-acyl-carrierprotein- -> CO2 + 3-oxohexadecanoyl-acp + ACP | cytosol | 2.3.1.179, 2.3.1.41, 2.3.1.85, 2.3.1.180, 2.3.1.86 | (bin24_SPAdes_re-assembly_contigs.fa_assembly.RAST.CDS.49_mRNA and bin24_SPAdes_re-assembly_contigs.fa_assembly.RAST.CDS.1231 and bin24_SPAdes_re-assembly_contigs.fa_assembly.RAST.CDS.1231_mRNA and bin24_SPAdes_re-assembly_contigs.fa_assembly.RAST.CDS.52 and bin24_SPAdes_re-assembly_contigs.fa_assembly.RAST.CDS.49 and bin24_SPAdes_re-assembly_contigs.fa_assembly.RAST.CDS.52_mRNA) or (bin24_SPAdes_re-assembly_contigs.fa_assembly.RAST.CDS.71 and bin24_SPAdes_re-assembly_contigs.fa_assembly.RAST.CDS.71_mRNA) | -
(3R)-3-Hydroxypalmitoyl-[acyl-carrier-protein]:NADP+ oxidoreductase | NADP + R-3-hydroxypalmitoyl-acyl-carrierprotein- <-> NADPH + 3-oxohexadecanoyl-acp | cytosol | 2.3.1.86, 1.1.1.100, 2.3.1.85 | bin24_SPAdes_re-assembly_contigs.fa_assembly.RAST.CDS.70 and bin24_SPAdes_re-assembly_contigs.fa_assembly.RAST.CDS.1539 | -
(3R)-3-Hydroxybutanoyl-[acyl-carrier-protein] hydro-lyase | (R)-3-Hydroxybutanoyl-[acyl-carrier protein] <-> H2O + But-2-enoyl-[acyl-carrier protein] | cytosol | 4.2.1.58 | bin24_SPAdes_re-assembly_contigs.fa_assembly.RAST.CDS.1412 and bin24_SPAdes_re-assembly_contigs.fa_assembly.RAST.CDS.1412_mRNA | -
Butyryl-[acyl-carrier protein]:malonyl-CoA C-acyltransferase(decarboxylating, oxoacyl- and enoyl-reducing) | NADH + 2 H+ + But-2-enoyl-[acyl-carrier protein] -> NAD + Butyryl-ACP | cytosol | 1.3.1.9, 2.3.1.86 | - | -
(3R)-3-Hydroxypalmitoyl-[acyl-carrier-protein] hydro-lyase | HMA <-> H2O + (2E)-Tetradecenoyl-[acp] | cytosol | 4.2.1.59, 2.3.1.86, 4.2.1.61, 2.3.1.85 | bin24_SPAdes_re-assembly_contigs.fa_assembly.RAST.CDS.1412 and bin24_SPAdes_re-assembly_contigs.fa_assembly.RAST.CDS.1412_mRNA | -
(3R)-3-Hydroxybutanoyl-[acyl-carrier-protein] hydro-lyase | D-3-Hydroxyhexanoyl-[acp] <-> H2O + (2E)-Hexenoyl-[acp] | cytosol | 4.2.1.58, 4.2.1.59, 2.3.1.86, 2.3.1.85 | bin24_SPAdes_re-assembly_contigs.fa_assembly.RAST.CDS.1412 and bin24_SPAdes_re-assembly_contigs.fa_assembly.RAST.CDS.1412_mRNA | -
Hexanoyl-[acyl-carrier protein]:malonyl-CoA C-acyltransferase(decarboxylating, oxoacyl- and enoyl-reducing) | NADH + H+ + (2E)-Hexenoyl-[acp] -> NAD + Hexanoyl-ACP | cytosol | 1.3.1.9, 2.3.1.86 | - | -
Palmitate:CoA ligase (AMP-forming) | ATP + CoA + Palmitate -> PPi + AMP + H+ + Palmitoyl-CoA | cytosol | 6.2.1.3 | bin24_SPAdes_re-assembly_contigs.fa_assembly.RAST.CDS.1408 and bin24_SPAdes_re-assembly_contigs.fa_assembly.RAST.CDS.1408_mRNA and bin24_SPAdes_re-assembly_contigs.fa_assembly.RAST.CDS.1772 and bin24_SPAdes_re-assembly_contigs.fa_assembly.RAST.CDS.1772_mRNA | -
(3R)-3-Hydroxybutanoyl-[acyl-carrier-protein] hydro-lyase | D-3-Hydroxydodecanoyl-[acp] <-> H2O + (2E)-Dodecenoyl-[acp] | cytosol | 4.2.1.61, 4.2.1.58, 2.3.1.85, 4.2.1.59, 4.2.1.60, 2.3.1.86 | bin24_SPAdes_re-assembly_contigs.fa_assembly.RAST.CDS.1412 and bin24_SPAdes_re-assembly_contigs.fa_assembly.RAST.CDS.1412_mRNA | -
Dodecanoyl-[acyl-carrier protein]:malonyl-CoA C-acyltransferase(decarboxylating, oxoacyl- and enoyl-reducing) | NADH + 2 H+ + (2E)-Dodecenoyl-[acp] -> NAD + Dodecanoyl-ACP | cytosol | 1.3.1.9, 2.3.1.86 | - | -
Acetyl-CoA:carbon-dioxide ligase (ADP-forming) | ATP + Acetyl-CoA + H2CO3 -> ADP + Phosphate + H+ + Malonyl-CoA | cytosol | 6.4.1.2 | bin24_SPAdes_re-assembly_contigs.fa_assembly.RAST.CDS.1270 or bin24_SPAdes_re-assembly_contigs.fa_assembly.RAST.CDS.978 or bin24_SPAdes_re-assembly_contigs.fa_assembly.RAST.CDS.978 | -
(3R)-3-Hydroxypalmitoyl-[acyl-carrier-protein] hydro-lyase | R-3-hydroxypalmitoyl-acyl-carrierprotein- <-> H2O + (2E)-Hexadecenoyl-[acp] | cytosol | 2.3.1.86, 4.2.1.61, 2.3.1.85 | bin24_SPAdes_re-assembly_contigs.fa_assembly.RAST.CDS.1412 and bin24_SPAdes_re-assembly_contigs.fa_assembly.RAST.CDS.1412_mRNA | -
(3R)-3-Hydroxybutanoyl-[acyl-carrier-protein] hydro-lyase | (R)-3-Hydroxydecanoyl-[acyl-carrier protein] <-> H2O + H+ + (2E)-Decenoyl-[acp] | cytosol | 4.2.1.61, 4.2.1.58, 2.3.1.85, 4.2.1.60, 2.3.1.86 | bin24_SPAdes_re-assembly_contigs.fa_assembly.RAST.CDS.1412 and bin24_SPAdes_re-assembly_contigs.fa_assembly.RAST.CDS.1412_mRNA | -
Decanoyl-[acyl-carrier protein]:malonyl-CoA C-acyltransferase(decarboxylating, oxoacyl- and enoyl-reducing) | NADH + 2 H+ + (2E)-Decenoyl-[acp] -> NAD + Decanoyl-ACP | cytosol | 1.3.1.9, 2.3.1.86 | - | -

Genes: bin24_SPAdes_re-assembly_contigs.fa_assembly.RAST.CDS.1412, bin24_SPAdes_re-assembly_contigs.fa_assembly.RAST.CDS.1412_mRNA, bin24_SPAdes_re-assembly_contigs.fa_assembly.RAST.CDS.49_mRNA, bin24_SPAdes_re-assembly_contigs.fa_assembly.RAST.CDS.1231, bin24_SPAdes_re-assembly_contigs.fa_assembly.RAST.CDS.1231_mRNA, bin24_SPAdes_re-assembly_contigs.fa_assembly.RAST.CDS.52, bin24_SPAdes_re-assembly_contigs.fa_assembly.RAST.CDS.49, bin24_SPAdes_re-assembly_contigs.fa_assembly.RAST.CDS.52_mRNA, bin24_SPAdes_re-assembly_contigs.fa_assembly.RAST.CDS.71, bin24_SPAdes_re-assembly_contigs.fa_assembly.RAST.CDS.71_mRNA, bin24_SPAdes_re-assembly_contigs.fa_assembly.RAST.CDS.1538_mRNA, bin24_SPAdes_re-assembly_contigs.fa_assembly.RAST.CDS.1538, bin24_SPAdes_re-assembly_contigs.fa_assembly.RAST.CDS.70, bin24_SPAdes_re-assembly_contigs.fa_assembly.RAST.CDS.1539, bin24_SPAdes_re-assembly_contigs.fa_assembly.RAST.CDS.1408, bin24_SPAdes_re-assembly_contigs.fa_assembly.RAST.CDS.1408_mRNA, bin24_SPAdes_re-assembly_contigs.fa_assembly.RAST.CDS.1772, bin24_SPAdes_re-assembly_contigs.fa_assembly.RAST.CDS.1772_mRNA, bin24_SPAdes_re-assembly_contigs.fa_assembly.RAST.CDS.1270, bin24_SPAdes_re-assembly_contigs.fa_assembly.RAST.CDS.978

Subsystem: Fatty acid biosynthesis